No description (dengxiao01/model_contorl): Reactions with no subsystem
Organism: Borreliella burgdorferi B31
65 reactions and 70 genes.

1. mnxr150480, EC 3.1.4.52
   H(+) + 5'-phosphoguanylyl(3'->5')guanosine <-> cyclic di-3',5'-guanylate + H2O  (generic compartment 1)
   Genes: pdeA;BB_0363

2. mnxr169950
   2 GMP + 2 H(+) <-> cyclic di-3',5'-guanylate + 2 H2O  (generic compartment 1)
   Genes: PdeB;BB_0374

3. mnxr165396, EC 6.1.1.1
   tRNA(Tyr) + ATP + L-tyrosine <-> diphosphate + AMP + L-Tyrosyl-tRNA(Tyr)  (generic compartment 1)
   Genes: tyrS;BB_0370

4. mnxr165425, EC 6.1.1.9
   tRNA(Val) + L-valine + ATP <-> diphosphate + AMP + L-Valyl-tRNA(Val)  (generic compartment 1)
   Genes: valS;BB_0738

5. mnxr165442, EC 6.1.1.5
   tRNA(Ile) + ATP + L-isoleucine <-> diphosphate + AMP + L-Isoleucyl-tRNA(Ile)  (generic compartment 1)
   Genes: ileS;BB_0833

6. mnxr165450, EC 6.1.1.22
   tRNA(Asn) + L-asparagine + ATP <-> diphosphate + AMP + L-Asparaginyl-tRNA(Asn)  (generic compartment 1)
   Genes: asnS;BB_0101

7. mnxr165672, EC 6.3.5.6
   L-aspartyl-tRNA(Asn) + L-glutamine + ATP + H2O <-> ADP + L-glutamate + L-Asparaginyl-tRNA(Asn) + phosphate  (generic compartment 1)
   Genes: gatB;BB_0341 or gatC;BB_0343

8. mnxr165884, EC 6.3.5.7
   L-glutamyl-tRNA(Gln) + L-glutamine + ATP + H2O <-> ADP + L-glutamate + L-Glutaminyl-tRNA(Gln) + phosphate  (generic compartment 1)
   Genes: gatA;BB_0342 or gatB;BB_0341 or gatC;BB_0343

9. mnxr166281, EC 6.1.1.17
   tRNA(Glu) + ATP + L-glutamate <-> diphosphate + AMP + L-Glutamyl-tRNA(Glu)  (generic compartment 1)
   Genes: gltX;BB_0372

10. mnxr165482, EC 6.1.1.4
   tRNA(Leu) + L-leucine + ATP <-> diphosphate + AMP + L-Leucyl-tRNA(Leu)  (generic compartment 1)
   Genes: leuS;BB_0251

11. mnxr165490, EC 5.3.1.9
   aldehydo-D-glucose 6-phosphate <-> keto-D-fructose 6-phosphate  (generic compartment 1)
   Genes: pgi;BB_0730

12. mnxr165507, EC 2.7.8.7
   holo-[ACP] + adenosine 3',5'-bisphosphate <-> apo-[ACP] + CoA  (generic compartment 1)
   Genes: acpS;BB_0010

13. mnxr165522, EC 6.1.1.11
   tRNA(Ser) + ATP + L-serine <-> L-seryl-tRNA(Ser) + diphosphate + AMP  (generic compartment 1)
   Genes: serS;BB_0226

14. mnxr165537, EC 6.1.1.7
   tRNA(Ala) + L-alanine + ATP <-> diphosphate + AMP + L-Alanyl-tRNA(Ala)  (generic compartment 1)
   Genes: alaS;BB_0220

15. mnxr165659, EC 6.1.1.15
   tRNA(Pro) + L-proline + ATP <-> diphosphate + AMP + L-Prolyl-tRNA(Pro)  (generic compartment 1)
   Genes: proS;BB_0402

16. mnxr165676, EC 2.7.8.24
   CMP + a 1,2-diacyl-sn-glycero-3-phosphocholine <-> a CDP-1,2-diacyl-sn-glycerol + choline  (generic compartment 1)
   Genes: pcs;BB_0249

17. mnxr165696, EC 3.6.1.7
   an acyl phosphate + H2O <-> a carboxylate + phosphate  (generic compartment 1)
   Genes: acyP;BB_B01

18. mnxr165773, EC 6.1.1.14
   tRNA(Gly) + glycine + ATP <-> diphosphate + AMP + Glycyl-tRNA(Gly)  (generic compartment 1)
   Genes: glyQS;glyS;BB_0371

19. mnxr165805, EC 3.5.1.44
   L-glutaminyl-[protein] + H2O <-> L-glutamyl-[protein] + NH4(+)  (generic compartment 1)
   Genes: cheB;BB_0568 or cheD;BB_0606

20. mnxr166262, EC 3.1.1.61
   L-glutamyl-[protein] + methanol <-> [protein]-L-glutamate 5-O-methyl ester + H2O  (generic compartment 1)
   Genes: cheB;BB_0568 or BB_0415

21. mnxr166353, EC 2.1.1.80
   L-glutamyl-[protein] + (S)-S-adenosyl-L-methionine <-> [protein]-L-glutamate 5-O-methyl ester + S-adenosyl-L-homocysteine  (generic compartment 1)
   Genes: cheR;BB_0040

22. mnxr166032, EC 2.1.1.182
   adenosine(1518)/adenosine(1519) in 16S rRNA + 4 (S)-S-adenosyl-L-methionine <-> N(6)-dimethyladenosine(1518)/N(6)-dimethyladenosine(1519) in 16S rRNA + 4 S-adenosyl-L-homocysteine  (generic compartment 1)
   Genes: rsmA;ksgA;BB_0590

23. mnxr166067, EC 2.1.1.34
   guanosine(18) in tRNA + (S)-S-adenosyl-L-methionine <-> 2'-O-methylguanosine(18) in tRNA + S-adenosyl-L-homocysteine  (generic compartment 1)
   Genes: trmH;BB_0052

24. mnxr167225, EC 2.1.1.228
   guanosine(37) in tRNA + (S)-S-adenosyl-L-methionine <-> N(1)-methylguanosine(37) in tRNA + S-adenosyl-L-homocysteine  (generic compartment 1)
   Genes: trmD;BB_0698

25. mnxr168209, EC 2.1.1.166
   uridine(2552) in 23S rRNA + (S)-S-adenosyl-L-methionine <-> 2'-O-methyluridine(2552) in 23S rRNA + S-adenosyl-L-homocysteine  (generic compartment 1)
   Genes: rlmE;ftsJ;rrmJ;BB_0313

26. mnxr168236, EC 2.1.1.297
   L-glutaminyl-[peptide chain release factor] + (S)-S-adenosyl-L-methionine <-> N(5)-methyl-L-glutaminyl-[peptide chain release factor] + S-adenosyl-L-homocysteine  (generic compartment 1)
   Genes: prmC;BB_0197

27. mnxr168242, EC 2.1.1.193
   N(3)-methyluridine(1498) in 16S rRNA + S-adenosyl-L-homocysteine <-> uridine(1498) in 16S rRNA + (S)-S-adenosyl-L-methionine  (generic compartment 1)
   Genes: rsmE1;BB_0062 or rsmE2;BB_0358

28. mnxr166753, EC 2.4.99.17
   7-aminomethyl-7-carbaguanosine(34) in tRNA + (S)-S-adenosyl-L-methionine <-> epoxyqueuosine(34) in tRNA + adenine + L-methionine  (generic compartment 1)
   Genes: queA;BB_0021

29. mnxr165600, EC 6.1.1.10
   tRNA(Met) + ATP + L-methionine <-> diphosphate + AMP + L-Methionyl-tRNA (Met)  (generic compartment 1)
   Genes: metG;BB_0587

30. mnxr168244, EC 2.1.1.199
   cytidine(1402) in 16S rRNA + (S)-S-adenosyl-L-methionine <-> N(4)-methylcytidine(1402) in 16S rRNA + S-adenosyl-L-homocysteine  (generic compartment 1)
   Genes: rsmH;mraW;BB_0306

31. mnxr165870, EC 6.1.1.21
   tRNA(His) + L-histidine + ATP <-> diphosphate + AMP + L-Histidyl-tRNA(His)  (generic compartment 1)
   Genes: hisS;BB_0135

32. mnxr165929, EC 2.7.4.6
   ATP + a ribonucleoside 5'-diphosphate <-> ADP + a ribonucleoside 5'-triphosphate  (generic compartment 1)
   Genes: ndk;BB_0463

33. mnxr166137, EC 2.7.7.48, 2.7.7.6
   RNA(n) + a ribonucleoside 5'-triphosphate <-> RNA(n+1) + diphosphate  (generic compartment 1)
   Genes: rpoA;BB_0502 or rpoB;BB_0389 or rpoC;BB_0388

34. mnxr166188, EC 2.7.7.8
   RNA(n) + a ribonucleoside 5'-diphosphate <-> RNA(n+1) + phosphate  (generic compartment 1)
   Genes: pnp;BB_0805

35. mnxr165943, EC 6.1.1.23
   tRNA(Asx) + L-aspartate + ATP <-> L-aspartyl-tRNA(Asx) + diphosphate + AMP  (generic compartment 1)
   Genes: aspS;BB_0446

36. mnxr166021, EC 6.1.1.20
   tRNA(Phe) + ATP + L-phenylalanine <-> diphosphate + AMP + L-Phenylalanyl-tRNA(Phe)  (generic compartment 1)
   Genes: pheS;BB_0513 or pheT;BB_0514

37. mnxr166040, EC 2.3.1.51
   a 1,2-diacyl-sn-glycero-3-phosphate + CoA <-> a 1-acyl-sn-glycero-3-phosphate + an acyl-CoA  (generic compartment 1)
   Genes: plsC;BB_0037

38. mnxr166084, EC 6.1.1.19
   tRNA(Arg) + ATP + L-arginine <-> diphosphate + AMP + L-Arginyl-tRNA(Arg)  (generic compartment 1)
   Genes: argS;BB_0594

39. mnxr166087, EC 1.8.1.9
   [thioredoxin]-dithiol + NADP(+) <-> [thioredoxin]-disulfide + NADPH  (generic compartment 1)
   Genes: trxB;BB_0515

40. mnxr166108, EC 6.1.1.6
   L-lysyl-tRNA(Lys) + diphosphate + AMP <-> tRNA(Lys) + L-lysine + ATP  (generic compartment 1)
   Genes: lysS;BB_0659

41. mnxr168393, EC 6.3.4.19
   cytidine(34) in tRNA(Ile2) + L-lysine + ATP <-> lysidine(34) in tRNA(Ile2) + diphosphate + AMP  (generic compartment 1)
   Genes: tilS;BB_0788

42. mnxr166205, EC 5.4.99.12
   uridine(38/39/40) in tRNA <-> pseudouridine(38/39/40) in tRNA  (generic compartment 1)
   Genes: truA;BB_0012

43. mnxr166295, EC 2.4.1.129
   [GlcNAc-(1->4)-Mur2Ac(oyl-L-Ala-gamma-D-Glu-L-Lys-D-Ala-D-Ala)](n)-di-trans,octa-cis-undecaprenyl diphosphate + beta-D-GlcNAc-(1->4)-Mur2Ac(oyl-L-Ala-gamma-D-Glu-L-Lys-D-Ala-D-Ala)-di-trans,octa-cis-undecaprenyl diphosphate <-> [GlcNAc-(1->4)-Mur2Ac(oyl-L-Ala-gamma-D-Glu-L-Lys-D-Ala-D-Ala)](n+1)-di-trans-octa-cis-undecaprenyl diphosphate + di-trans,octa-cis-undecaprenyl diphosphate  (generic compartment 1)
   Genes: ftsW;BB_0302

44. mnxr166304, EC 2.7.3.9
   L-histidyl-[protein] + phosphoenolpyruvate <-> N(pros)-phospho-L-histidyl-[protein] + pyruvate  (generic compartment 1)
   Genes: ptsI;BB_0558

45. mnxr166309, EC 5.1.3.9
   an N-acyl-D-mannosamine 6-phosphate <-> an N-acyl-D-glucosamine 6-phosphate  (generic compartment 1)
   Genes: nanE;BB_0644

46. mnxr166322, EC 6.1.1.2
   tRNA(Trp) + ATP + L-tryptophan <-> diphosphate + AMP + L-Tryptophanyl-tRNA(Trp)  (generic compartment 1)
   Genes: trpS;trsA;BB_0005

47. mnxr166324, EC 2.4.2.29
   guanosine(34) in tRNA + 7-aminomethyl-7-carbaguanine <-> 7-aminomethyl-7-carbaguanosine(34) in tRNA + guanine  (generic compartment 1)
   Genes: tgt;BB_0809

48. mnxr166347, EC 2.1.2.9
   N-formyl-L-methionyl-tRNA(fMet) + (6S)-5,6,7,8-tetrahydrofolate <-> L-methionyl-tRNA(fMet) + (6S)-10-formyltetrahydrofolate  (generic compartment 1)
   Genes: fmt;BB_0064

49. mnxr166349, EC 3.5.1.88
   N-terminal N-formyl-L-methionyl-[peptide] + H2O <-> N-terminal L-methionyl-[peptide] + formate  (generic compartment 1)
   Genes: def;BB_0065

50. mnxr166363, EC 6.1.1.3
   tRNA(Thr) + L-threonine + ATP <-> diphosphate + AMP + L-Threonyl-tRNA(Thr)  (generic compartment 1)
   Genes: thrS;BB_0720

51. mnxr166489, EC 2.5.1.75
   adenosine(37) in tRNA + dimethylallyl diphosphate <-> N(6)-dimethylallyladenosine(37) in tRNA + diphosphate  (generic compartment 1)
   Genes: miaA;BB_0821

52. mnxr167256, EC 2.3.1.234
   adenosine(37) in tRNA + L-threonylcarbamoyladenylate <-> N(6)-L-threonylcarbamoyladenosine(37) in tRNA + AMP  (generic compartment 1)
   Genes: tsaD;gcp;BB_0769

53. mnxr168177, EC 5.4.99.23
   uridine(1911/1915/1917) in 23S rRNA <-> pseudouridine(1911/1915/1917) in 23S rRNA  (generic compartment 1)
   Genes: rluD;BB_0018

54. mnxr168179, EC 5.4.99.25
   uridine(55) in tRNA <-> pseudouridine(55) in tRNA  (generic compartment 1)
   Genes: truB;BB_0803

55. mnxr168189, EC 6.1.1.11
   tRNA(Sec) + ATP + L-serine <-> L-seryl-tRNA(Sec) + diphosphate + AMP  (generic compartment 1)
   Genes: serS;BB_0226

56. mnxr168426, EC 2.8.1.7
   [sulfur carrier]-SH + L-alanine <-> [sulfur carrier]-H + L-cysteine  (generic compartment 1)
   Genes: csd;BB_0084

57. mnxr165903, EC 6.1.1.16
   tRNA(Cys) + ATP + L-cysteine <-> diphosphate + AMP + L-Cysteinyl-tRNA(Cys)  (generic compartment 1)
   Genes: cysS;BB_0599

58. mnxr168549, EC 2.7.4.6
   ATP + a 2'-deoxyribonucleoside 5'-diphosphate <-> ADP + a 2'-deoxyribonucleoside 5'-triphosphate  (generic compartment 1)
   Genes: ndk;BB_0463

59. mnxr166212, EC 2.7.7.31, 2.7.7.49, 2.7.7.7
   DNA(n) + a 2'-deoxyribonucleoside 5'-triphosphate <-> DNA(n+1) + diphosphate  (generic compartment 1)
   Genes: polA;BB_0548 or dnaE;BB_0579

60. mnxr168982, EC 2.8.1.13
   L-cysteinyl-[protein] + 2-thiouridine(34) in tRNA + diphosphate + A + AMP <-> S-sulfanyl-L-cysteinyl-[protein] + uridine(34) in tRNA + AH2 + ATP  (generic compartment 1)
   Genes: mnmA;trmU;BB_0682

61. mnxr169169, EC 2.3.1.269
   N-terminal S-1,2-diacyl-sn-glyceryl-L-cysteinyl-[lipoprotein] + a glycerophospholipid <-> N-acyl-S-1,2-diacyl-sn-glyceryl-L-cysteinyl-[lipoprotein] + a 2-acyl-sn-glycero-3-phospholipid  (generic compartment 1)
   Genes: lnt;BB_0237

62. mnxr169196
   a uridine in RNA <-> a pseudouridine in RNA  (generic compartment 1)
   Genes: BB_0129

63. mnxr170284, EC 3.1.1.29
   tRNA + an N-acyl-L-amino acid <-> N-acyl-L-alpha-aminoacyl-tRNA + H2O  (generic compartment 1)
   Genes: pth;BB_0787

64. mnxr170772, EC 2.5.1.145
   L-cysteinyl-[prolipoprotein] + 1,2-diacyl-sn-glycero-3-phospho-(1'-sn-glycerol) <-> S-1,2-diacyl-sn-glyceryl-L-cysteinyl-[prolipoprotein] + sn-glycerol 1-phosphate  (generic compartment 1)
   Genes: lgt;BB_0362

65. reac80699395
   [protein]-peptidylproline (omega=0) <-> [protein]-peptidylproline (omega=180)  (generic compartment 1)
   Genes: tig;BB_0610

Genes: pdeA;BB_0363, tyrS;BB_0370, valS;BB_0738, ileS;BB_0833, asnS;BB_0101, leuS;BB_0251, pgi;BB_0730, acpS;BB_0010, serS;BB_0226, alaS;BB_0220, metG;BB_0587, proS;BB_0402, gatB;BB_0341, gatC;BB_0343, pcs;BB_0249, acyP;BB_B01, glyQS;glyS;BB_0371, cheB;BB_0568, cheD;BB_0606, hisS;BB_0135, gatA;BB_0342, cysS;BB_0599, ndk;BB_0463, aspS;BB_0446, pheS;BB_0513, pheT;BB_0514, rsmA;ksgA;BB_0590, plsC;BB_0037, trmH;BB_0052, argS;BB_0594, trxB;BB_0515, lysS;BB_0659, rpoA;BB_0502, rpoB;BB_0389, rpoC;BB_0388, pnp;BB_0805, truA;BB_0012, polA;BB_0548, dnaE;BB_0579, BB_0415, gltX;BB_0372, ftsW;BB_0302, ptsI;BB_0558, nanE;BB_0644, trpS;trsA;BB_0005, tgt;BB_0809, fmt;BB_0064, def;BB_0065, cheR;BB_0040, thrS;BB_0720, miaA;BB_0821, queA;BB_0021, trmD;BB_0698, tsaD;gcp;BB_0769, rluD;BB_0018, truB;BB_0803, rlmE;ftsJ;rrmJ;BB_0313, prmC;BB_0197, rsmE1;BB_0062, rsmE2;BB_0358, rsmH;mraW;BB_0306, tilS;BB_0788, csd;BB_0084, mnmA;trmU;BB_0682, lnt;BB_0237, BB_0129, PdeB;BB_0374, pth;BB_0787, lgt;BB_0362, tig;BB_0610